AGORA2 Campylobacter jejuni jejuni 81 176: Glyoxylate and dicarboxylate metabolism
Organism: Campylobacter jejuni jejuni 81 176
6 reactions and 2 genes.

- Formate + NAD+ -> CO2 + NADH in the cytosol. Formate Dehydrogenase (EC 1.2.1.2), encoded by 6666666.58933.peg.1489.
- glycolaldehyde + H2O + NAD+ -> glycolate + 2 H+ + NADH in the cytosol. Glycolaldehyde Dehydrogenase (EC 1.2.1.21), no gene assigned.
- glycolate + NAD+ <-> glyoxylate + H+ + NADH in the cytosol. Glycolate dehydrogenase (NAD) (EC 1.1.1.26), no gene assigned.
- 2 glyoxylate + H+ -> 2-Hydroxy-3-oxopropanoate + CO2 in the cytosol. glyoxalate carboligase (EC 4.1.1.47), no gene assigned.
- 2-Hydroxy-3-oxopropanoate + H+ + NADH <-> D-glycerate + NAD+ in the cytosol. tartronate semialdehyde reductase (EC 1.1.1.60), no gene assigned.
- 2-phosphonatoglycolate(3-) + H2O -> glycolate + phosphate in the cytosol. Phosphoglycolate Phosphatase (EC 3.1.3.18), encoded by 6666666.58933.peg.1460.